A KEGG organism pathway
Organism: Petroclostridium sp. X23 (Prokaryotes > Bacteria > Clostridia > Petroclostridium) (part 4 of 6)
The steps and any description are KEGG's general ones. This genome's genes are matched to them by orthology.

Reaction sequence 60:
(1) Starch <=> D-Glucose 1-phosphate. Starch + Orthophosphate <=> Amylose + D-Glucose 1-phosphate (R02111, EC 2.4.1.1). Catalysed by glycogen phosphorylase: QKW49_12620, glgP (QKW49_16670).
(2) D-Glucose 1-phosphate <=> D-Glucose 6-phosphate (R08639, EC 5.4.2.2). Catalysed by phosphoglucomutase: QKW49_16415.

Reaction sequence 61 (genes listed for only part of it):
(1) 5-(2-Hydroxyethyl)-4-methylthiazole <=> 4-Methyl-5-(2-phosphooxyethyl)thiazole. ATP + 5-(2-Hydroxyethyl)-4-methylthiazole <=> ADP + 4-Methyl-5-(2-phosphooxyethyl)thiazole (R04448, EC 2.7.1.50). Catalysed by hydroxyethylthiazole kinase: thiM (QKW49_18615).
(2) New starting compound: 4-Amino-5-hydroxymethyl-2-methylpyrimidine <=> 4-Amino-2-methyl-5-(phosphooxymethyl)pyrimidine. Reaction R03471. No gene is listed for this step.
(3) 4-Amino-2-methyl-5-(phosphooxymethyl)pyrimidine <=> 4-Amino-5-hydroxymethyl-2-methylpyrimidine diphosphate. Reaction R04509. No gene is listed for this step.
(4) 4-Amino-5-hydroxymethyl-2-methylpyrimidine diphosphate + 4-Methyl-5-(2-phosphooxyethyl)thiazole <=> Thiamin monophosphate. 4-Amino-5-hydroxymethyl-2-methylpyrimidine diphosphate + 4-Methyl-5-(2-phosphooxyethyl)thiazole <=> Diphosphate + Thiamin monophosphate (R03223, EC 2.5.1.3). Catalysed by thiamine-phosphate pyrophosphorylase: QKW49_08340, thiE.

Reaction sequence 62 (genes listed for only part of it):
(1) D-Mannose <=> D-Mannose 6-phosphate. Reaction R01326. No gene is listed for this step.
(2) D-Mannose 6-phosphate <=> D-Mannose 1-phosphate (R01818, EC 5.4.2.8). Catalysed by mannose-1-phosphate guanylyltransferase / phosphomannomutase: QKW49_24290.
(3) D-Mannose 1-phosphate <=> GDP-mannose. GTP + D-Mannose 1-phosphate <=> Diphosphate + GDP-mannose (R00885, EC 2.7.7.13). Catalysed by mannose-1-phosphate guanylyltransferase / phosphomannomutase: QKW49_24290.

Further reactions:
  3-Oxohexanoyl-CoA <=> Butanoyl-CoA + Acetyl-CoA. Acetyl-CoA + Butanoyl-CoA <=> CoA + 3-Oxohexanoyl-CoA (R01177, EC 2.3.1.9). Catalysed by acetyl-CoA C-acetyltransferase: QKW49_25210.
  Acetoacetyl-CoA <=> Acetyl-CoA. 2 Acetyl-CoA <=> CoA + Acetoacetyl-CoA (R00238, EC 2.3.1.9). Catalysed by acetyl-CoA C-acetyltransferase: QKW49_25210.
  Succinyl-CoA <=> Succinate semialdehyde. Succinyl-CoA + NADPH + H+ <=> Succinate semialdehyde + NADP+ + CoA (R09280, EC 1.2.1.76). Catalysed by succinate-semialdehyde dehydrogenase: QKW49_14340.
  2-Hydroxymuconate <=> gamma-Oxalocrotonate (R03966, EC 5.3.2.6). Catalysed by 4-oxalocrotonate tautomerase: QKW49_22335.
  2-Hydroxy-2,4-pentadienoate <=> 4-Hydroxy-2-oxopentanoate. 2-Hydroxy-2,4-pentadienoate + H2O <=> 4-Hydroxy-2-oxopentanoate (R02601, EC 4.2.1.80). Catalysed by 2-keto-4-pentenoate hydratase: QKW49_00460.
  4-Hydroxy-2-oxopentanoate <=> Pyruvate + Acetaldehyde. Acetaldehyde + Pyruvate <=> 4-Hydroxy-2-oxopentanoate (R00750, EC 4.1.3.39). Catalysed by 4-hydroxy 2-oxovalerate aldolase: dmpG (QKW49_00455).
  Acetaldehyde <=> Acetyl-CoA. Acetaldehyde + CoA + NAD+ <=> Acetyl-CoA + NADH + H+ (R00228, EC 1.2.1.10). Catalysed by acetaldehyde dehydrogenase / alcohol dehydrogenase: adhE (QKW49_00595), adhE (QKW49_08505), adhE (QKW49_16110); acetaldehyde dehydrogenase: QKW49_00450.
  2-Hydroxy-5-methyl-cis,cis-muconate <=> 2-Oxo-5-methyl-cis-muconate (R05389, EC 5.3.2.6). Catalysed by 4-oxalocrotonate tautomerase: QKW49_22335.
  Pyruvate <=> Phosphoenolpyruvate. ATP + Pyruvate + Orthophosphate <=> AMP + Phosphoenolpyruvate + Diphosphate (R00206, EC 2.7.9.1). Catalysed by pyruvate, orthophosphate dikinase: ppdK (QKW49_02080).
  2-Oxoglutarate + Acetyl-CoA <=> (R)-2-Hydroxybutane-1,2,4-tricarboxylate. Acetyl-CoA + H2O + 2-Oxoglutarate <=> (R)-2-Hydroxybutane-1,2,4-tricarboxylate + CoA (R00271, EC 2.3.3.14). Catalysed by homocitrate synthase NifV: QKW49_13980, QKW49_13985.
  Acetoacetyl-CoA <=> (R)-3-Hydroxybutanoyl-CoA. (R)-3-Hydroxybutanoyl-CoA + NADP+ <=> Acetoacetyl-CoA + NADPH + H+ (R01977, EC 1.1.1.36). Catalysed by acetoacetyl-CoA reductase: QKW49_11320.
  2-Oxoglutarate <=> L-Glutamate. L-Glutamate + NADP+ + H2O <=> 2-Oxoglutarate + Ammonia + NADPH + H+ (R00248, EC 1.4.1.13, 1.4.1.4). Catalysed by glutamate dehydrogenase (NADP+): gdhA (QKW49_11710); glutamate synthase (NADPH) large chain: gltB (QKW49_11705); glutamate synthase (NADPH) small chain: gltA (QKW49_09945), QKW49_11700.
  L-Glutamate <=> L-threo-3-Methylaspartate. L-threo-3-Methylaspartate <=> L-Glutamate (R00262, EC 5.4.99.1). Catalysed by methylaspartate mutase sigma subunit: glmS (QKW49_11555); methylaspartate mutase epsilon subunit: QKW49_11545.
  L-threo-3-Methylaspartate <=> Mesaconate. L-threo-3-Methylaspartate <=> Mesaconate + Ammonia (R03696, EC 4.3.1.2). Catalysed by methylaspartate ammonia-lyase: QKW49_11540.
  D-Erythrose 4-phosphate + Glycerone phosphate <=> Sedoheptulose 1,7-bisphosphate. Sedoheptulose 1,7-bisphosphate <=> Glycerone phosphate + D-Erythrose 4-phosphate (R01829, EC 4.1.2.13). Catalysed by fructose-bisphosphate aldolase, class II: QKW49_07345, QKW49_09395, QKW49_09420, QKW49_13370, QKW49_14825, QKW49_17155, fba.
  5'-Methylthioadenosine <=> S-Methyl-5-thio-D-ribose 1-phosphate. 5'-Methylthioadenosine + Orthophosphate <=> Adenine + S-Methyl-5-thio-D-ribose 1-phosphate (R01402, EC 2.4.2.28). Catalysed by 5'-methylthioadenosine phosphorylase: QKW49_01925; purine-nucleoside/S-methyl-5'-thioadenosine phosphorylase / adenosine deaminase: pgeF (QKW49_24950).
  2-Hydroxy-3-keto-5-methylthiopentenyl-1-phosphate <=> 1,2-Dihydroxy-5-(methylthio)pent-1-en-3-one. 2-Hydroxy-3-keto-5-methylthiopentenyl-1-phosphate + H2O <=> 1,2-Dihydroxy-5-(methylthio)pent-1-en-3-one + Orthophosphate (R07394, EC 3.1.3.87). Catalysed by 2-hydroxy-3-keto-5-methylthiopentenyl-1-phosphate phosphatase: QKW49_18625.
  trans-Anhydromevalonate 5-phosphate <=> Isopentenyl phosphate. trans-Anhydromevalonate 5-phosphate <=> Isopentenyl phosphate + CO2 (R12895, EC 4.1.1.126). Catalysed by flavin prenyltransferase: QKW49_00490, QKW49_13685.
  5-Oxopentanoate <=> Glutarate. 5-Oxopentanoate + NAD+ + H2O <=> Glutarate + NADH + H+ (R02401, EC 1.2.1.20). Catalysed by succinate-semialdehyde dehydrogenase / glutarate-semialdehyde dehydrogenase: QKW49_20225.
  L-2-Aminoadipate <=> 2-Oxoadipate. L-2-Aminoadipate + 2-Oxoglutarate <=> 2-Oxoadipate + L-Glutamate (R01939, EC 2.6.1.39). Catalysed by 2-aminoadipate transaminase: QKW49_08270, QKW49_17280.
  Hydroxypyruvate <=> D-Glycerate. D-Glycerate + NAD+ <=> Hydroxypyruvate + NADH + H+ (R01388, EC 1.1.1.29). Catalysed by glycerate dehydrogenase: QKW49_14055.
  D-Glycerate <=> 2-Phospho-D-glycerate. D-Glycerate + ATP <=> 2-Phospho-D-glycerate + ADP (R08572, EC 2.7.1.165). Catalysed by glycerate 2-kinase: QKW49_14065, QKW49_25230; glycerate 2-kinase: QKW49_05080, QKW49_20205.
  2-Phosphoglycolate <=> Glycolate. 2-Phosphoglycolate + H2O <=> Glycolate + Orthophosphate (R01334, EC 3.1.3.18). Catalysed by phosphoglycolate phosphatase: QKW49_06075.
  Glyoxylate + L-Glutamate <=> 2-Oxoglutarate + Glycine. Glycine + 2-Oxoglutarate <=> Glyoxylate + L-Glutamate (R00372, EC 2.6.1.-). Catalysed by 2-aminoadipate transaminase: QKW49_08270, QKW49_17280.
  Glyoxylate <=> Glycine. L-Alanine + Glyoxylate <=> Pyruvate + Glycine (R00369, EC 2.6.1.-). Catalysed by 2-aminoadipate transaminase: QKW49_08270, QKW49_17280.
  Uridine <=> alpha-D-Ribose 1-phosphate. Uridine + Orthophosphate <=> Uracil + alpha-D-Ribose 1-phosphate (R01876, EC 2.4.2.2). Catalysed by pyrimidine-nucleoside phosphorylase: QKW49_01320; purine/pyrimidine-nucleoside phosphorylase: QKW49_24175.
  Guanosine <=> alpha-D-Ribose 1-phosphate. Guanosine + Orthophosphate <=> Guanine + alpha-D-Ribose 1-phosphate (R02147, EC 2.4.2.1). Catalysed by purine-nucleoside phosphorylase: QKW49_07530; purine-nucleoside/S-methyl-5'-thioadenosine phosphorylase / adenosine deaminase: pgeF; purine/pyrimidine-nucleoside phosphorylase: QKW49_24175.
  D-Ribulose 1-phosphate <=> Glycerone phosphate. D-Ribulose 1-phosphate <=> Glycerone phosphate + Glycolaldehyde (R12696, EC 4.1.2.17). Catalysed by L-fuculose-phosphate aldolase: QKW49_19980.
  4-Hydroxybenzoate + all-trans-Polyprenyl diphosphate <=> 4-Hydroxy-3-polyprenylbenzoate. all-trans-Polyprenyl diphosphate + 4-Hydroxybenzoate <=> 4-Hydroxy-3-polyprenylbenzoate + Diphosphate (R05000, EC 2.5.1.39). Catalysed by 4-hydroxybenzoate polyprenyltransferase: QKW49_13690.
  4-Hydroxy-3-polyprenylbenzoate <=> 2-Polyprenylphenol. 2-Polyprenylphenol + CO2 <=> 4-Hydroxy-3-polyprenylbenzoate (R04985, EC 4.1.1.98). Catalysed by 4-hydroxy-3-polyprenylbenzoate decarboxylase: QKW49_13695; flavin prenyltransferase: QKW49_00490, QKW49_13685.
  Xylitol <=> D-Xylulose. Xylitol + NAD+ <=> D-Xylulose + NADH + H+ (R01896, EC 1.1.1.14). Catalysed by L-iditol 2-dehydrogenase: QKW49_00930, QKW49_11505, QKW49_11570, QKW49_13125, QKW49_13305, QKW49_14320, QKW49_25365.
  D-Xylulose <=> D-Xylulose 5-phosphate. ATP + D-Xylulose <=> ADP + D-Xylulose 5-phosphate (R01639, EC 2.7.1.17). Catalysed by xylulokinase: QKW49_07180, xylB (QKW49_13120), QKW49_15980, xylB (QKW49_22395).
  4-Methylbenzyl alcohol <=> p-Tolualdehyde. 4-Methylbenzyl alcohol + NAD+ <=> p-Tolualdehyde + NADH + H+ (R05282, EC 1.1.1.90). Catalysed by aryl-alcohol dehydrogenase: QKW49_08750.
  2-Methylbenzyl alcohol <=> 2-Methylbenzaldehyde. 2-Methylbenzyl alcohol + NAD+ <=> 2-Methylbenzaldehyde + NADH + H+ (R05348, EC 1.1.1.90). Catalysed by aryl-alcohol dehydrogenase: QKW49_08750.
  3-Methylbenzyl alcohol <=> 3-Methylbenzaldehyde. 3-Methylbenzyl alcohol + NAD+ <=> 3-Methylbenzaldehyde + NADH + H+ (R05347, EC 1.1.1.90). Catalysed by aryl-alcohol dehydrogenase: QKW49_08750.
  Phenylacetic acid <=> Phenylacetyl-CoA. ATP + Phenylacetic acid + CoA <=> AMP + Diphosphate + Phenylacetyl-CoA (R02539, EC 6.2.1.30). Catalysed by phenylacetate-CoA ligase: QKW49_01680, QKW49_06200.
  (3S)-3-Hydroxyadipyl-CoA <=> 3-Oxoadipyl-CoA. (3S)-3-Hydroxyadipyl-CoA + NAD+ <=> 3-Oxoadipyl-CoA + NADH + H+ (R06941, EC 1.1.1.157). Catalysed by 3-hydroxybutyryl-CoA dehydrogenase: QKW49_25205.
  L-Formylkynurenine <=> L-Kynurenine. L-Formylkynurenine + H2O <=> Formate + L-Kynurenine (R01959, EC 3.5.1.9). Catalysed by arylformamidase: QKW49_15355.
  ADP <=> dADP. dADP + Thioredoxin disulfide + H2O <=> Thioredoxin + ADP (R02017, EC 1.17.4.1). Catalysed by ribonucleoside-diphosphate reductase alpha chain: QKW49_09895.
  GDP <=> dGDP. dGDP + Thioredoxin disulfide + H2O <=> GDP + Thioredoxin (R02019, EC 1.17.4.1). Catalysed by ribonucleoside-diphosphate reductase alpha chain: QKW49_09895.
  CDP <=> dCDP. dCDP + Thioredoxin disulfide + H2O <=> Thioredoxin + CDP (R02024, EC 1.17.4.1). Catalysed by ribonucleoside-diphosphate reductase alpha chain: QKW49_09895.
  L-Leucine <=> 4-Methyl-2-oxopentanoate. L-Leucine + 2-Oxoglutarate <=> 4-Methyl-2-oxopentanoate + L-Glutamate (R01090, EC 2.6.1.42). Catalysed by branched-chain amino acid aminotransferase: QKW49_20580, QKW49_22440.
  4-Methyl-2-oxopentanoate + Thiamin diphosphate <=> 3-Methyl-1-hydroxybutyl-ThPP + CO2 (R07601, EC 1.2.4.4). Catalysed by 2-oxoisovalerate dehydrogenase E1 component: QKW49_12895, QKW49_14380.
  3-Methyl-1-hydroxybutyl-ThPP + Enzyme N6-(lipoyl)lysine <=> [Dihydrolipoyllysine-residue (2-methylpropanoyl)transferase] S-(3-methylbutanoyl)dihydrolipoyllysine + Thiamin diphosphate (R07602, EC 1.2.4.4). Catalysed by 2-oxoisovalerate dehydrogenase E1 component: QKW49_12895, QKW49_14380.
  (S)-3-Hydroxy-3-methylglutaryl-CoA <=> Acetoacetate. (S)-3-Hydroxy-3-methylglutaryl-CoA <=> Acetyl-CoA + Acetoacetate (R01360, EC 4.1.3.4). Catalysed by hydroxymethylglutaryl-CoA lyase: QKW49_10805, QKW49_18705.
  Oxaloacetate <=> L-Aspartate. L-Aspartate + 2-Oxoglutarate <=> Oxaloacetate + L-Glutamate (R00355, EC 2.6.1.1). Catalysed by aspartate aminotransferase: QKW49_01290, QKW49_24230.
  Coenzyme M 7-mercaptoheptanoylthreonine-phosphate heterodisulfide <=> Coenzyme B + Coenzyme M. Coenzyme B + Coenzyme M + 2 Oxidized ferredoxin <=> Coenzyme M 7-mercaptoheptanoylthreonine-phosphate heterodisulfide + 2 Reduced ferredoxin + 2 H+ (R11931, EC 1.8.7.3). Catalysed by heterodisulfide reductase subunit A2: QKW49_07875; heterodisulfide reductase subunit B2: QKW49_07885.
  Coenzyme M 7-mercaptoheptanoylthreonine-phosphate heterodisulfide <=> Coenzyme B + Coenzyme M. Coenzyme B + Coenzyme M + 2 Coenzyme F420 + 2 Reduced ferredoxin + 2 H+ <=> Coenzyme M 7-mercaptoheptanoylthreonine-phosphate heterodisulfide + 2 Reduced coenzyme F420 + 2 Oxidized ferredoxin (R11928, EC 1.8.98.4). Catalysed by heterodisulfide reductase subunit A2: QKW49_07875; heterodisulfide reductase subunit B2: QKW49_07885.
  Coenzyme M 7-mercaptoheptanoylthreonine-phosphate heterodisulfide <=> Coenzyme B + Coenzyme M. Coenzyme B + Coenzyme M + 2 Reduced ferredoxin + 2 H+ <=> Coenzyme M 7-mercaptoheptanoylthreonine-phosphate heterodisulfide + 2 Oxidized ferredoxin + 2 Hydrogen (R11943, EC 1.8.98.5). Catalysed by heterodisulfide reductase subunit A2: QKW49_07875; heterodisulfide reductase subunit B2: QKW49_07885; F420-non-reducing hydrogenase iron-sulfur subunit: QKW49_07870.
  Coenzyme M 7-mercaptoheptanoylthreonine-phosphate heterodisulfide <=> Coenzyme B + Coenzyme M. Coenzyme B + Coenzyme M + 2 Reduced ferredoxin + 2 CO2 + 2 H+ <=> Coenzyme M 7-mercaptoheptanoylthreonine-phosphate heterodisulfide + 2 Oxidized ferredoxin + 2 Formate (R11944, EC 1.8.98.6). Catalysed by heterodisulfide reductase subunit A2: QKW49_07875; heterodisulfide reductase subunit B2: QKW49_07885; F420-non-reducing hydrogenase iron-sulfur subunit: QKW49_07870.
  Anthraniloyl-CoA <=> 2-Methylquinolin-4-ol. Anthraniloyl-CoA + 2 Malonyl-CoA <=> 2-Methylquinolin-4-ol + 3 CO2 + 3 CoA (R12049, EC 2.3.1.-). Catalysed by acyl carrier protein: acpP (QKW49_01185), QKW49_01515.
  Indoleglycerol phosphate <=> Indole. Indoleglycerol phosphate <=> Indole + D-Glyceraldehyde 3-phosphate (R02340, EC 4.2.1.20). Catalysed by tryptophan synthase alpha chain: trpA; tryptophan synthase beta chain: trpB.
  Nitrogen <=> Ammonia. 16 ATP + Nitrogen + 8 Reduced ferredoxin + 8 H+ + 16 H2O <=> 16 Orthophosphate + 16 ADP + 8 Oxidized ferredoxin + 2 Ammonia + Hydrogen (R05185, EC 1.18.6.1). Catalysed by nitrogenase molybdenum-iron protein alpha chain: nifD (QKW49_14015); nitrogenase iron protein NifH: nifH (QKW49_14030), QKW49_23510; nitrogenase molybdenum-iron protein beta chain: nifK (QKW49_14010).
  Acetate <=> Acetyl-CoA. ATP + Acetate + CoA <=> AMP + Diphosphate + Acetyl-CoA (R00235, EC 6.2.1.1). Catalysed by acetyl-CoA synthetase: QKW49_05970.
  2-Oxo-3-hydroxy-4-phosphobutanoate <=> O-Phospho-4-hydroxy-L-threonine. O-Phospho-4-hydroxy-L-threonine + 2-Oxoglutarate <=> 2-Oxo-3-hydroxy-4-phosphobutanoate + L-Glutamate (R05085, EC 2.6.1.52). Catalysed by phosphoserine aminotransferase: serC.
  O-Phospho-4-hydroxy-L-threonine <=> 2-Amino-3-oxo-4-phosphonooxybutyrate. O-Phospho-4-hydroxy-L-threonine + NAD+ <=> 2-Amino-3-oxo-4-phosphonooxybutyrate + NADH + H+ (R05681, EC 1.1.1.262). Catalysed by 4-hydroxythreonine-4-phosphate dehydrogenase: QKW49_06370.
  2-Amino-3-oxo-4-phosphonooxybutyrate <=> 3-Amino-2-oxopropyl phosphate. 2-Amino-3-oxo-4-phosphonooxybutyrate <=> 3-Amino-2-oxopropyl phosphate + CO2 (R07406, EC 1.1.1.262). Catalysed by 4-hydroxythreonine-4-phosphate dehydrogenase: QKW49_06370.
  Fumarate <=> Succinate. Fumarate + Coenzyme M + Coenzyme B <=> Succinate + Coenzyme M 7-mercaptoheptanoylthreonine-phosphate heterodisulfide (R10660, EC 1.3.4.1). Catalysed by fumarate reductase (CoM/CoB) subunit A: QKW49_19270.
  Adenosine <=> Inosine. Adenosine + H2O <=> Inosine + Ammonia (R01560, EC 3.5.4.4). Catalysed by purine-nucleoside/S-methyl-5'-thioadenosine phosphorylase / adenosine deaminase: pgeF.
  Inosine <=> Hypoxanthine. Inosine + Orthophosphate <=> Hypoxanthine + alpha-D-Ribose 1-phosphate (R01863, EC 2.4.2.1). Catalysed by purine-nucleoside phosphorylase: QKW49_07530; purine-nucleoside/S-methyl-5'-thioadenosine phosphorylase / adenosine deaminase: pgeF; purine/pyrimidine-nucleoside phosphorylase: QKW49_24175.
  Hypoxanthine <=> Xanthine. Hypoxanthine + NAD+ + H2O <=> Xanthine + NADH + H+ (R01768, EC 1.17.1.4). Catalysed by xanthine dehydrogenase molybdenum-binding subunit: QKW49_07165.
  Xanthine <=> Urate. Xanthine + NAD+ + H2O <=> Urate + NADH + H+ (R02103, EC 1.17.1.4). Catalysed by xanthine dehydrogenase molybdenum-binding subunit: QKW49_07165.
  Thiamin monophosphate <=> Thiamine. Thiamin monophosphate + H2O <=> Thiamine + Orthophosphate (R02135, EC 3.1.3.1, 3.1.3.100). Catalysed by alkaline phosphatase: QKW49_05980; ribosome biogenesis GTPase / thiamine phosphate phosphatase: rsgA (QKW49_03855), rsgA (QKW49_18205).
  Thiamine <=> Thiamin diphosphate. ATP + Thiamine <=> AMP + Thiamin diphosphate (R00619, EC 2.7.6.2). Catalysed by thiamine pyrophosphokinase: QKW49_03850.
  3-Ureidopropionate <=> beta-Alanine. 3-Ureidopropionate + H2O <=> beta-Alanine + CO2 + Ammonia (R00905, EC 3.5.1.6). Catalysed by beta-ureidopropionase / N-carbamoyl-L-amino-acid hydrolase: QKW49_12560.
  (R)-3-Ureidoisobutyrate <=> (R)-3-Amino-2-methylpropanoate. (R)-3-Ureidoisobutyrate + H2O <=> (R)-3-Amino-2-methylpropanoate + CO2 + Ammonia (R04666, EC 3.5.1.6). Catalysed by beta-ureidopropionase / N-carbamoyl-L-amino-acid hydrolase: QKW49_12560.
  Dethiobiotin <=> Biotin. Dethiobiotin + Sulfur donor + 2 S-Adenosyl-L-methionine + 2 e- + 2 H+ <=> Biotin + 2 L-Methionine + 2 5'-Deoxyadenosine (R01078, EC 2.8.1.6). Catalysed by biotin synthase: hydE (QKW49_17735), hydE (QKW49_20395).
  (S)-Allantoin <=> Allantoate. (S)-Allantoin + H2O <=> Allantoate (R02425, EC 3.5.2.5). Catalysed by allantoinase: allB (QKW49_07630), allB (QKW49_07640), allB (QKW49_11240).
  L-Threonine <=> 2-Oxobutanoate. L-Threonine <=> 2-Oxobutanoate + Ammonia (R00996, EC 4.3.1.19). Catalysed by threonine dehydratase: ilvA (QKW49_18775).
  7,8-Dihydroneopterin 3'-triphosphate <=> 6-Pyruvoyltetrahydropterin. 7,8-Dihydroneopterin 3'-triphosphate <=> 6-Pyruvoyltetrahydropterin + Triphosphate (R04286, EC 4.2.3.12). Catalysed by 6-pyruvoyltetrahydropterin/6-carboxytetrahydropterin synthase: queD.
  Ammonia <=> L-Glutamine. ATP + L-Glutamate + Ammonia <=> ADP + Orthophosphate + L-Glutamine (R00253, EC 6.3.1.2). Catalysed by glutamine synthetase: QKW49_06010, glnA (QKW49_11690).
  (2R)-O-Phospho-3-sulfolactate <=> (2R)-3-Sulfolactate. (2R)-O-Phospho-3-sulfolactate + H2O <=> (2R)-3-Sulfolactate + Orthophosphate (R05789, EC 3.1.3.71). Catalysed by 2-phosphosulfolactate phosphatase: QKW49_14560.
  N-Acetylornithine <=> L-Ornithine. N-Acetylornithine + H2O <=> Acetate + L-Ornithine (R00669, EC 3.5.1.16). Catalysed by acetylornithine deacetylase: QKW49_13225, QKW49_13270.
  L-Arginine <=> L-Ornithine + Urea. L-Arginine + H2O <=> L-Ornithine + Urea (R00551, EC 3.5.3.1). Catalysed by arginase: rocF (QKW49_19450).
  D-Glyceraldehyde <=> D-Glycerate. D-Glyceraldehyde + H2O + Oxidized ferredoxin <=> D-Glycerate + H+ + Reduced ferredoxin (R08571, EC 1.2.7.5). Catalysed by aldehyde:ferredoxin oxidoreductase: QKW49_00485, QKW49_08960, QKW49_22855.
  D-Mannonate <=> 2-Dehydro-3-deoxy-D-gluconate. D-Mannonate <=> 2-Dehydro-3-deoxy-D-gluconate + H2O (R05606, EC 4.2.1.8). Catalysed by mannonate dehydratase: uxuA (QKW49_08310).
  O-Phospho-L-homoserine <=> L-Threonine. O-Phospho-L-homoserine + H2O <=> L-Threonine + Orthophosphate (R01466, EC 4.2.3.1). Catalysed by threonine synthase: thrC (QKW49_05875).
  2-Hydroxycyclohexane-1-carbonyl-CoA <=> 2-Oxocyclohexane-1-carbonyl-CoA. 2-Hydroxycyclohexane-1-carbonyl-CoA + NAD+ <=> 2-Oxocyclohexane-1-carbonyl-CoA + NADH + H+ (R05582, EC 1.1.1.-). Catalysed by 2-hydroxycyclohexanecarboxyl-CoA dehydrogenase: fabG (QKW49_25200).
  GTP <=> (8S)-3',8-Cyclo-7,8-dihydroguanosine 5'-triphosphate. GTP + S-Adenosyl-L-methionine + Reduced acceptor <=> (8S)-3',8-Cyclo-7,8-dihydroguanosine 5'-triphosphate + 5'-Deoxyadenosine + L-Methionine + Acceptor (R09394, EC 4.1.99.22). Catalysed by GTP 3',8-cyclase: moaA (QKW49_23965).
  (8S)-3',8-Cyclo-7,8-dihydroguanosine 5'-triphosphate <=> Precursor Z. (8S)-3',8-Cyclo-7,8-dihydroguanosine 5'-triphosphate + H2O <=> Precursor Z + Diphosphate (R11372, EC 4.6.1.17). Catalysed by cyclic pyranopterin monophosphate synthase: moaC (QKW49_23970).
  Adenylated molybdopterin <=> Molybdoenzyme molybdenum cofactor. Adenylated molybdopterin + Molybdate <=> Molybdoenzyme molybdenum cofactor + AMP + H2O (R09735, EC 2.10.1.1). Catalysed by molybdopterin molybdotransferase: QKW49_23955, QKW49_23960.
  L-Serine <=> Pyruvate. L-Serine <=> Pyruvate + Ammonia (R00220, EC 4.3.1.17, 4.3.1.19). Catalysed by L-serine dehydratase: sdaAA (QKW49_06970), sdaAA (QKW49_15065), sdaAB (QKW49_15070); threonine dehydratase: ilvA.
  Decaprenol phosphate + UDP-N-acetyl-D-glucosamine <=> GlcNAc-pyrophosphoryldecaprenol. UDP-N-acetyl-D-glucosamine + Decaprenol phosphate <=> UMP + GlcNAc-pyrophosphoryldecaprenol (R12075, EC 2.7.8.35). Catalysed by UDP-GlcNAc:undecaprenyl-phosphate/decaprenyl-phosphate GlcNAc-1-phosphate transferase: QKW49_17295.
  D-arabino-Hex-3-ulose 6-phosphate <=> D-Fructose 6-phosphate (R05339, EC 5.3.1.27). Catalysed by 6-phospho-3-hexuloisomerase: QKW49_06310.
  Sulfate <=> Adenylyl sulfate. ATP + Sulfate <=> Diphosphate + Adenylyl sulfate (R00529, EC 2.7.7.4). Catalysed by bifunctional enzyme CysN/CysC: cysC (QKW49_16885); sulfate adenylyltransferase subunit 2: cysD (QKW49_16880).
  Adenylyl sulfate <=> 3'-Phosphoadenylyl sulfate. ATP + Adenylyl sulfate <=> ADP + 3'-Phosphoadenylyl sulfate (R00509, EC 2.7.1.25). Catalysed by bifunctional enzyme CysN/CysC: cysC.
  alpha-D-Galactose 1-phosphate + UDP-glucose <=> UDP-alpha-D-galactose + D-Glucose 1-phosphate. UDP-glucose + alpha-D-Galactose 1-phosphate <=> D-Glucose 1-phosphate + UDP-alpha-D-galactose (R00955, EC 2.7.7.12). Catalysed by UDPglucose--hexose-1-phosphate uridylyltransferase: galT (QKW49_12730).
  1-Acyl-sn-glycerol 3-phosphate <=> Phosphatidate. Phosphatidate + CoA <=> 1-Acyl-sn-glycerol 3-phosphate + Acyl-CoA (R02241, EC 2.3.1.51). Catalysed by 1-acyl-sn-glycerol-3-phosphate acyltransferase: QKW49_01470, QKW49_08020.
  (S)-1-Pyrroline-5-carboxylate <=> L-Proline. L-Proline + NAD+ <=> (S)-1-Pyrroline-5-carboxylate + NADH + H+ (R01248, EC 1.5.1.2). Catalysed by pyrroline-5-carboxylate reductase: proC.
  alpha-D-Glucose 6-phosphate <=> D-Glucose 1-phosphate. D-Glucose 1-phosphate <=> alpha-D-Glucose 6-phosphate (R00959, EC 5.4.2.2). Catalysed by phosphoglucomutase: QKW49_16415.
  Benzyl alcohol <=> Benzaldehyde. Benzyl alcohol + NAD+ <=> Benzaldehyde + NADH + H+ (R01763, EC 1.1.1.90). Catalysed by aryl-alcohol dehydrogenase: QKW49_08750.
  Phosphatidate <=> CDP-diacylglycerol. CTP + Phosphatidate <=> Diphosphate + CDP-diacylglycerol (R01799, EC 2.7.7.41). Catalysed by phosphatidate cytidylyltransferase: QKW49_24795.
  L-Ornithine <=> D-Ornithine (R00672, EC 5.1.1.12). Catalysed by ornithine racemase: orr (QKW49_11275).
  L-Arogenate <=> L-Phenylalanine. L-Arogenate <=> L-Phenylalanine + H2O + CO2 (R00691, EC 4.2.1.51). Catalysed by prephenate dehydratase: pheA.
  UDP-glucuronate <=> UDP-D-xylose. UDP-glucuronate <=> UDP-D-xylose + CO2 (R01384, EC 4.1.1.35). Catalysed by UDP-glucuronate decarboxylase: QKW49_21510.
  Betaine aldehyde <=> Betaine. Betaine aldehyde + NAD+ + H2O <=> Betaine + NADH + 2 H+ (R02565, EC 1.2.1.8). Catalysed by betaine-aldehyde dehydrogenase: QKW49_00405.
  Betaine aldehyde <=> Betaine. Betaine aldehyde + NADP+ + H2O <=> Betaine + NADPH + 2 H+ (R02566, EC 1.2.1.8). Catalysed by betaine-aldehyde dehydrogenase: QKW49_00405.
  UDP-N-acetyl-alpha-D-glucosamine <=> UDP-N-acetyl-D-mannosamine (R00420, EC 5.1.3.14). Catalysed by UDP-N-acetylglucosamine 2-epimerase (non-hydrolysing): wecB (QKW49_17300).
  Hexadecanoic acid <=> Palmitoyl-CoA. ATP + Hexadecanoic acid + CoA <=> AMP + Palmitoyl-CoA + Diphosphate (R01280, EC 6.2.1.3). Catalysed by long-chain-fatty-acid---CoA ligase: QKW49_15350, QKW49_22900.
  Ubiquinone + NADH + H+ => Ubiquinol + NAD+. Ubiquinone + NADH + H+ + 4 H+ <=> Ubiquinol + NAD+ + 4 H+ (R11945, EC 7.1.1.2). Catalysed by NADH-quinone oxidoreductase subunit F: QKW49_16095, nuoF (QKW49_20020).
  D-Ribose 5-phosphate <=> 5-Phospho-alpha-D-ribose 1-diphosphate. ATP + D-Ribose 5-phosphate <=> AMP + 5-Phospho-alpha-D-ribose 1-diphosphate (R01049, EC 2.7.6.1). Catalysed by ribose-phosphate pyrophosphokinase: QKW49_17440.
  ADP + Orthophosphate <=> ATP + H2O. ATP + H2O <=> ADP + Orthophosphate (R00086, EC 3.6.1.15). Catalysed by nucleoside-triphosphatase: QKW49_18315.
  D-Ribose 5-phosphate + D-Glyceraldehyde 3-phosphate + L-Glutamine <=> Pyridoxal phosphate. D-Ribose 5-phosphate + D-Glyceraldehyde 3-phosphate + L-Glutamine <=> Pyridoxal phosphate + L-Glutamate + 3 H2O + Orthophosphate (R10089, EC 4.3.3.6). Catalysed by pyridoxal 5'-phosphate synthase pdxS subunit: pdxS (QKW49_21975); pyridoxal 5'-phosphate synthase pdxT subunit: pdxT (QKW49_21970).
  2-Oxoadipate <=> Glutaryl-CoA. 2-Oxoadipate + CoA + NAD+ <=> Glutaryl-CoA + CO2 + NADH + H+ (R01933, EC 1.2.1.-). Catalysed by dihydrolipoyl dehydrogenase: lpdA.
  Malonyl-[acyl-carrier protein] + Hexadecanoyl-[acp] <=> 3-Oxostearoyl-[acp]. Hexadecanoyl-[acp] + Malonyl-[acyl-carrier protein] <=> 3-Oxostearoyl-[acp] + Acyl-carrier protein + CO2 (R07762, EC 2.3.1.179). Catalysed by 3-oxoacyl-[acyl-carrier-protein] synthase II: fabF, QKW49_01535.
  3-Oxostearoyl-[acp] <=> (3R)-3-Hydroxyoctadecanoyl-[acyl-carrier protein]. 3-Oxostearoyl-[acp] + NADPH + H+ <=> (3R)-3-Hydroxyoctadecanoyl-[acyl-carrier protein] + NADP+ (R07763, EC 1.1.1.100). Catalysed by 3-oxoacyl-[acyl-carrier protein] reductase: fabG, QKW49_08650, QKW49_11365, QKW49_11370, QKW49_11375, QKW49_13325, QKW49_14365, QKW49_25500.
  (3R)-3-Hydroxyoctadecanoyl-[acyl-carrier protein] <=> (2E)-Octadecenoyl-[acp]. (3R)-3-Hydroxyoctadecanoyl-[acyl-carrier protein] <=> (2E)-Octadecenoyl-[acp] + H2O (R07764, EC 2.3.1.-, 4.2.1.-). Catalysed by 3-hydroxyacyl-[acyl-carrier-protein] dehydratase: fabZ.
  (2E)-Octadecenoyl-[acp] <=> Octadecanoyl-[acyl-carrier protein]. (2E)-Octadecenoyl-[acp] + NADH + H+ <=> Octadecanoyl-[acyl-carrier protein] + NAD+ (R07765, EC 1.3.1.9). Catalysed by enoyl-[acyl-carrier protein] reductase II: fabK.
  Octanoic acid <=> [Lipoyl-carrier protein E2]-N6-octanoyl-L-lysine. ATP + Octanoic acid + Lipoyl-carrier protein E2 <=> [Lipoyl-carrier protein E2]-N6-octanoyl-L-lysine + AMP + Diphosphate (R12429, EC 6.3.1.20). Catalysed by lipoate---protein ligase: QKW49_09265.
  Retinol <=> Retinal. Retinol + NAD+ <=> Retinal + NADH + H+ (R02124, EC 1.1.1.1). Catalysed by S-(hydroxymethyl)glutathione dehydrogenase / alcohol dehydrogenase: QKW49_03785.
  CoA <=> Acyl-carrier protein. CoA + Apo-[acyl-carrier protein] <=> Adenosine 3',5'-bisphosphate + Acyl-carrier protein (R01625, EC 2.7.8.7). Catalysed by holo-[acyl-carrier protein] synthase: acpS (QKW49_20155).
  Pantetheine 4'-phosphate <=> Dephospho-CoA. Dephospho-CoA + H2O <=> Pantetheine 4'-phosphate + AMP (R03036, EC 3.6.1.9). Catalysed by nucleoside triphosphate diphosphatase: mazG (QKW49_17470).
  Acetoacetyl-CoA <=> (S)-3-Hydroxybutanoyl-CoA. (S)-3-Hydroxybutanoyl-CoA + NADP+ <=> Acetoacetyl-CoA + NADPH + H+ (R01976, EC 1.1.1.157). Catalysed by 3-hydroxybutyryl-CoA dehydrogenase: QKW49_25205.
  3-Oxopropanoate <=> beta-Alanine. beta-Alanine + 2-Oxoglutarate <=> 3-Oxopropanoate + L-Glutamate (R00908, EC 2.6.1.19). Catalysed by 4-aminobutyrate aminotransferase: QKW49_10990.
  Propanoyl-CoA <=> Propanoyl phosphate. Propanoyl-CoA + Orthophosphate <=> Propanoyl phosphate + CoA (R00921, EC 2.3.1.8). Catalysed by phosphate acetyltransferase: pta.
  Fumarate <=> L-Aspartate. L-Aspartate <=> Fumarate + Ammonia (R00490, EC 4.3.1.1). Catalysed by aspartate ammonia-lyase: QKW49_20400.
  L-Glutamate <=> L-Glutamine. L-Glutamine + H2O <=> L-Glutamate + Ammonia (R00256, EC 6.3.5.5). Catalysed by carbamoyl-phosphate synthase large subunit: carB; carbamoyl-phosphate synthase small subunit: QKW49_01880, carA.
  L-Glutamate <=> D-Glutamate (R00260, EC 5.1.1.3). Catalysed by glutamate racemase: murI (QKW49_16215), murI (QKW49_24515).
  2-Oxoglutarate <=> L-Glutamate. 2 L-Glutamate + NADP+ <=> L-Glutamine + 2-Oxoglutarate + NADPH + H+ (R00114, EC 1.4.1.13). Catalysed by glutamate synthase (NADPH) large chain: gltB; glutamate synthase (NADPH) small chain: gltA, QKW49_11700.
  2-Oxoglutarate <=> L-Glutamate. L-Glutamate + NAD+ + H2O <=> 2-Oxoglutarate + Ammonia + NADH + H+ (R00243, EC 1.4.1.2). Catalysed by glutamate dehydrogenase: QKW49_24225.
  Glyoxylate <=> 2-Hydroxy-3-oxopropanoate. 2 Glyoxylate <=> 2-Hydroxy-3-oxopropanoate + CO2 (R00013, EC 4.1.1.47). Catalysed by tartronate-semialdehyde synthase: QKW49_07650.
  2-Hydroxy-3-oxopropanoate <=> 2-Dehydro-3-deoxy-D-glucarate. 2-Hydroxy-3-oxopropanoate + Pyruvate <=> 2-Dehydro-3-deoxy-D-glucarate (R03277, EC 4.1.2.20). Catalysed by 2-dehydro-3-deoxyglucarate aldolase: QKW49_00230, QKW49_12660.
  (4R)-4-Hydroxy-2-oxoglutarate <=> L-erythro-4-Hydroxyglutamate. L-erythro-4-Hydroxyglutamate + 2-Oxoglutarate <=> (4R)-4-Hydroxy-2-oxoglutarate + L-Glutamate (R05052, EC 2.6.1.1). Catalysed by aspartate aminotransferase: QKW49_01290, QKW49_24230.
  Pyridoxine <=> Pyridoxine phosphate. ATP + Pyridoxine <=> ADP + Pyridoxine phosphate (R01909, EC 2.7.1.35). Catalysed by pyridoxine kinase: QKW49_11015.
  Glycine <=> L-2-Amino-3-oxobutanoic acid. Acetyl-CoA + Glycine <=> CoA + L-2-Amino-3-oxobutanoic acid (R00371, EC 2.3.1.29). Catalysed by glycine C-acetyltransferase: QKW49_01520, QKW49_12290.
  L-Threonine <=> L-2-Amino-3-oxobutanoic acid. L-Threonine + NAD+ <=> L-2-Amino-3-oxobutanoic acid + NADH + H+ (R01465, EC 1.1.1.103). Catalysed by threonine 3-dehydrogenase: QKW49_20735.
  Ammonia <=> Hydroxylamine. Ammonia + NAD+ + H2O <=> Hydroxylamine + NADH + H+ (R00143, EC 1.7.99.1). Catalysed by hydroxylamine reductase: hcp (QKW49_20110).
  Acetate <=> Acetyl adenylate. ATP + Acetate <=> Diphosphate + Acetyl adenylate (R00316, EC 6.2.1.1). Catalysed by acetyl-CoA synthetase: QKW49_05970.
  Acetyl adenylate <=> Acetyl-CoA. Acetyl adenylate + CoA <=> AMP + Acetyl-CoA (R00236, EC 6.2.1.1). Catalysed by acetyl-CoA synthetase: QKW49_05970.
  (S)-Lactate <=> Lactoyl-CoA. Lactoyl-CoA + Propanoate <=> (S)-Lactate + Propanoyl-CoA (R01449, EC 2.8.3.1). Catalysed by propionate CoA-transferase: QKW49_25195.
  (S)-Lactate <=> (R)-Lactate (R01450, EC 5.1.2.1). Catalysed by lactate racemase: larA (QKW49_13160), larA (QKW49_14325).
  Pyruvate <=> Acetyl-CoA. Acetyl-CoA + Formate <=> CoA + Pyruvate (R00212, EC 2.3.1.54). Catalysed by formate C-acetyltransferase: pflB (QKW49_01800), pflB (QKW49_07575), pflB (QKW49_15455).
  Pyruvate <=> (S)-Lactate. (S)-Lactate + NAD+ <=> Pyruvate + NADH + H+ (R00703, EC 1.1.1.27). Catalysed by L-lactate dehydrogenase: QKW49_07895.

This pathway is Metabolic pathways - Petroclostridium sp. X23.
KEGG pathway petr01100
